Sulfur cycle - Caldicellulosiruptor kronotskyensis
KEGG pathway ckn01320
Organism: Caldicellulosiruptor kronotskyensis (Prokaryotes > Bacteria > other Bacillota > Caldicellulosiruptor)
Genes are placed on KEGG's reference pathway by orthology. The organism may not use every step.
Class: Pathway map

Sulfur is one of the six most common chemical elements CHNOPS that constitute living organisms. This map shows a biogeochemical cycle of sulfur compounds and how different microorganisms are responsible for chemical transformations under different environments including atmospheric, hydrospheric and lithospheric environments. Details of chemical reactions and responsible enzymes are shown in map00920 for Sulfur metabolism. Here chemical transformations are represented by KEGG modules, including sulfur reduction from elemental sulfur to hydrogen sulfide by sulfur-reducing bacteria and archaea, sulfide oxidation from hydrogen sulfide to elemental sulfur by sulfur-oxidizing phototrophs, sulfur oxidataion from thiosulfate to sulfate by sulfur-oxidizing chemotrophs, dissimilatory sulfate reduction by sulfate-reducing bacteria and archaea, and assimilatory sulfate reduction by both prokaryotes and eukaryotes excluding animals.

Reactions
Sulfate => Adenylyl sulfate. ATP + Sulfate <=> Diphosphate + Adenylyl sulfate (R00529, EC 2.7.7.4). Catalysed by sulfate adenylyltransferase subunit 1: Calkro_1504; sulfate adenylyltransferase subunit 2: Calkro_1505.
3'-Phosphoadenylyl sulfate => Sulfite. Thioredoxin + 3'-Phosphoadenylyl sulfate <=> Thioredoxin disulfide + Sulfite + Adenosine 3',5'-bisphosphate (R02021, EC 1.8.4.8). Catalysed by phosphoadenosine phosphosulfate reductase: Calkro_0023.
Adenylyl sulfate => Sulfite. AMP + Sulfite + FAD <=> Adenylyl sulfate + FADH2 (R08553, EC 1.8.99.2). Catalysed by adenylylsulfate reductase, subunit A: Calkro_1507; adenylylsulfate reductase, subunit B: Calkro_1506.
Hydrogen sulfide => L-Cysteine. O-Acetyl-L-serine + Hydrogen sulfide <=> L-Cysteine + Acetate (R00897, EC 2.5.1.47). Catalysed by cysteine synthase: Calkro_1110, Calkro_1531.

Modules complete in this genome
Cysteine biosynthesis, serine => cysteine (M00021)
